# Mismatch repair - Pseudomonas chlororaphis subsp. piscium
KEGG pathway pchp03430
Organism: Pseudomonas chlororaphis subsp. piscium (Prokaryotes > Bacteria > other Gammaproteobacteria > Pseudomonas)
Genes are placed on KEGG's reference pathway by orthology. The organism may not use every step.
Class: Genetic Information Processing > Replication and repair

DNA mismatch repair (MMR) is a highly conserved biological pathway that plays a key role in maintaining genomic stability. MMR corrects DNA mismatches generated during DNA replication, thereby preventing mutations from becoming permanent in dividing cells. MMR also suppresses homologous recombination and was recently shown to play a role in DNA damage signaling. Defects in MMR are associated with genome-wide instability, predisposition to certain types of cancer including HNPCC, resistance to certain chemotherapeutic agents, and abnormalities in meiosis and sterility in mammalian systems. The Escherichia coli MMR pathway has been extensively studied and is well characterized. In E. coli, the mismatch-activated MutS-MutL-ATP complex licenses MutH to incise the nearest unmethylated GATC sequence. UvrD and an exonuclease generate a gap. This gap is filled by pol III and DNA ligase. The GATC sites are then methylated by Dam. Several human MMR proteins have been identified based on their homology to E. coli MMR proteins. These include human homologs of MutS and MutL. Although E. coli MutS and MutL proteins are homodimers, human MutS and MutL homologs are heterodimers. The role of hemimethylated dGATC sites as a signal for strand discrimination is not conserved from E. coli to human. Human MMR is presumed to be nick-directed in vivo, and is thought to discriminate daughter and template strands using a strand-specific nick.

[Genes]
* C4K32_0002: DNA polymerase III beta subunit [K02338; EC 2.7.7.7]
* C4K32_0573: DNA mismatch repair protein MutL [K03572]
* C4K32_1134: DNA polymerase III chi subunit [K02339; EC 2.7.7.7]
* C4K32_1183: single-stranded-DNA-specific exonuclease [K07462; EC 3.1.-.-]
* C4K32_1261: DNA polymerase III alpha subunit [K02337; EC 2.7.7.7]
* C4K32_1280: DNA mismatch repair protein MutS [K03555]
* C4K32_1887: DNA polymerase III delta prime subunit [K02341; EC 2.7.7.7]
* C4K32_1989: DNA ligase (NAD(+)) [K01972; EC 6.5.1.2]
* C4K32_1998: DNA polymerase III, gamma-tau subunit [K02343; EC 2.7.7.7]
* C4K32_2807: DNA polymerase III epsilon subunit [K02342; EC 2.7.7.7]
* C4K32_4892: exodeoxyribonuclease I [K01141; EC 3.1.11.1]
* C4K32_5053: exodeoxyribonuclease VII large subunit [K03601; EC 3.1.11.6]
* C4K32_5490: DEDDh DNA polymerase III 3'-5' exonuclease domain [K02342; EC 2.7.7.7]
* C4K32_5519: DNA polymerase III delta subunit [K02340; EC 2.7.7.7]
* C4K32_5573: exodeoxyribonuclease VII small subunit [K03602; EC 3.1.11.6]
* C4K32_5609: Single-stranded DNA-binding protein [K03111]
* C4K32_5793: Exonuclease [K02342; EC 2.7.7.7]
* C4K32_6232: ATP-dependent DNA helicase UvrD/PcrA/SRS2 [K03657; EC 5.6.2.4]
